AGORA2 Alistipes nov ERR2221210: Reactions with no subsystem
Organism: Alistipes nov ERR2221210
6 reactions.

1. ATP synthase (four protons for one ATP), periplasmatic (ATPS4pp)
   ADP [cytosol] + 4 H+ [periplasm] + phosphate [cytosol] => ATP [cytosol] + H2O [cytosol] + 3 H+ [cytosol]

2. cytochrome oxidase bd (menaquinol-8: 2 protons), periplasmatic (CYTBD2pp)
   2 H+ [cytosol] + Menaquinol 8 [cytosol] + 0.5 O2 [cytosol] => H2O [cytosol] + 2 H+ [periplasm] + Menaquinone 8 [cytosol]

3. bio1
   0.0030965 10-Formyltetrahydrofolate + 0.0030965 2-Demethylmenaquinone 8 + 0.0030965 5-Methyltetrahydrofolate + 0.0030965 acyl carrier protein + 0.025011 Peptidoglycan polymer (n subunits) + 0.0030965 Adenosylcobalamin + 0.42793 L-alanine + 0.0030965 S-Adenosyl-L-methionine + 0.2467 L-arginine + 0.20083 L-asparagine + 0.20083 L-aspartate + 40.1102 ATP + 0.0030965 calcium(2+) + 0.0030965 Chloride + 0.010648 cardiolipin (tetraoctadecanoyl, n-C18:0) + 0.010648 cardiolipin (14-methyl-hexadecanoyl, anteiso-C17) + 0.010648 cardiolipin (15-methyl-hexadecanoyl, iso-C17) + 0.0030965 CoA + 0.0030965 Co2+ + 0.025011 core oligosaccharide lipid A + 0.084104 CTP + 0.0030965 Cu2+ + 0.076147 L-cysteine + 0.011277 dATP + 0.020759 dCTP + 0.020759 dGTP + DNA replication + 0.02504 dTDP-L-rhamnose + 0.011277 dTTP + 0.0030965 FAD + 0.0030965 Fe2+ + 0.0030965 Fe3+ + 0.21909 L-glutamine + 0.21909 L-glutamate + 0.50987 Glycine + 0.0030965 Reduced glutathione + 0.13541 GTP + 35.5403 H2O + 0.079264 L-histidine + 0.2418 L-isoleucine + 0.0030965 potassium + 0.02504 KDO(2)-lipid IV(A) with laurate + 0.37539 L-leucine + 0.28544 L-lysine + 0.1278 L-methionine + 0.0030965 magnesium + 0.0030965 Mn2+ + 0.0030965 Menaquinone 8 + 0.0030965 NAD+ + 0.0030965 NADP+ + 0.010648 phosphatidylethanolamine (dioctadecanoyl, n-C18:0) + 0.010648 Phosphatidylethanolamine (14-methyl-hexadecanoyl, anteiso-C17) + 0.010648 Phosphatidylethanolamine (15-methyl-hexadecanoyl, iso-C17) + 0.010648 Phosphatidylglycerol (dioctadecanoyl, n-C18:0) + 0.010648 Phosphatidylglycerol (14-methyl-hexadecanoyl, anteiso-C17) + 0.010648 Phosphatidylglycerol (15-methyl-hexadecanoyl, iso-C17) + 0.15452 L-phenylalanine + 0.0030965 Protoheme + 0.18435 L-proline + Protein biosynthesis + 0.0030965 Putrescine + 0.0030965 Pyridoxal 5-phosphate + 0.0030965 Ubiquinone-8 + 0.0030965 Riboflavin + RNA transcription + 0.17946 L-serine + 0.0030965 Siroheme + 0.0030965 sulfate + 0.0030965 Spermidine + 0.0030965 5,6,7,8-Tetrahydrofolate + 0.0030965 Thiamine diphosphate + 0.21107 L-threonine + 0.047202 L-tryptophan + 0.12068 L-tyrosine + 0.025011 Undecaprenyl diphosphate + 0.090832 UTP + 0.35223 L-valine + 0.0030965 Zinc => 0.025011 Peptidoglycan polymer (n-1 subunits) + 40 ADP + 0.0030965 apoprotein + Produced biomass + 0.0030965 Cobinamide + 0.0030965 5,6-Dimethylbenzimidazole + 40 H+ + 39.9969 phosphate + 0.48459 Diphosphate  (cytosol)

4. cytochrome oxidase bd (ubiquinol-8: 2 protons), periplasmatic (CYTBDpp)
   2 H+ [cytosol] + 0.5 O2 [cytosol] + Ubiquinol-8 [cytosol] => H2O [cytosol] + 2 H+ [periplasm] + Ubiquinone-8 [cytosol]

5. hydrogenase (ubiquinone-8: 2 protons), periplasmatic (HYD1pp)
   Hydrogen [cytosol] + 2 H+ [cytosol] + Ubiquinone-8 [cytosol] => 2 H+ [periplasm] + Ubiquinol-8 [cytosol]

6. Nitrate reductase (Ubiquinol-8), periplasmatic (NO3R1pp)
   2 H+ [cytosol] + Nitrate [cytosol] + Ubiquinol-8 [cytosol] => H2O [cytosol] + 2 H+ [periplasm] + Nitrite [cytosol] + Ubiquinone-8 [cytosol]